A KEGG organism pathway
Organism: Sphingobium indicum B90A (Prokaryotes > Bacteria > Alphaproteobacteria > Sphingobium)
Genes are placed on KEGG's reference pathway by orthology. The organism may not use every step.

[Reactions]
* 2-Hydroxy-2,4-pentadienoate => 4-Hydroxy-2-oxopentanoate. 2-Hydroxy-2,4-pentadienoate + H2O <=> 4-Hydroxy-2-oxopentanoate (R02601, EC 4.2.1.80). Catalysed by 2-oxopent-4-enoate/cis-2-oxohex-4-enoate hydratase: SIDU_08330.
* 4-Hydroxy-2-oxopentanoate => Pyruvate + Acetaldehyde. Acetaldehyde + Pyruvate <=> 4-Hydroxy-2-oxopentanoate (R00750, EC 4.1.3.39). Catalysed by 4-hydroxy-2-oxovalerate/4-hydroxy-2-oxohexanoate aldolase: SIDU_08310.
* Acetaldehyde => Acetyl-CoA. Acetaldehyde + CoA + NAD+ <=> Acetyl-CoA + NADH + H+ (R00228, EC 1.2.1.10). Catalysed by acetaldehyde/propanal dehydrogenase: SIDU_08315.
* 2-Hydroxymuconate <=> gamma-Oxalocrotonate (R03966, EC 5.3.2.6). Catalysed by 4-oxalocrotonate tautomerase: SIDU_06545, SIDU_08320.
* gamma-Oxalocrotonate => 2-Hydroxy-2,4-pentadienoate. gamma-Oxalocrotonate <=> 2-Hydroxy-2,4-pentadienoate + CO2 (R02602, EC 4.1.1.77). Catalysed by 2-oxo-3-hexenedioate decarboxylase: SIDU_08325.

Name of this pathway: Dioxin degradation - Sphingobium indicum B90A
KEGG pathway sinb00621
Class: Metabolism > Xenobiotics biodegradation and metabolism
